Path2Models BMID000000141461: Glycolysis / Gluconeogenesis
Organism: Desulfovibrio africanus str. Walvis Bay
36 reactions and 56 genes.
The model assigns no subsystems; reactions are grouped by the KEGG pathway of their KEGG reaction, so a group may be only a fragment of its pathway. Arrows are two-way because the pipeline did not curate directions.

1. D-fructose-1,6-bisphosphate D-glyceraldehyde-3-phosphate-lyase (glycerone-phosphate-forming) (MNXR2184_i), EC 4.1.2.13
   D-fructofuranose 1,6-bisphosphate(4-) <=> D-glyceraldehyde 3-phosphate + glycerone phosphate  (intracellular)
   Genes: Desaf_1881 or Desaf_2391 or Desaf_2585 or Desaf_2868 or Desaf_3217

2. D-glyceraldehyde-3-phosphate:NAD+ oxidoreductase (phosphorylating) (MNXR2549_i), EC 1.2.1.12, 1.2.1.13, 1.2.1.59
   H(+) + NADH(2-) + 3-phosphonato-D-glyceroyl phosphate(4-) <=> D-glyceraldehyde 3-phosphate + NAD(+) + phosphate  (intracellular)
   Genes: Desaf_0187 or Desaf_2392

3. D-glyceraldehyde-3-phosphate aldose-ketose-isomerase (MNXR5115_i), EC 5.3.1.1
   glycerone phosphate <=> D-glyceraldehyde 3-phosphate  (intracellular)
   Genes: Desaf_3084

4. D-glyceraldehyde-3-phosphate:ferredoxin oxidoreductase (MNXR8399_i), EC 1.2.7.5, 1.2.7.6
   2 H(+) + 3-phospho-D-glycerate + 2 reduced ferredoxin <=> 2 oxidized ferredoxin + H2O + D-glyceraldehyde 3-phosphate  (intracellular)
   Genes: Desaf_0315 or Desaf_1713 or Desaf_2874

5. D-glyceraldehyde-3-phosphate:NADP+ oxidoreductase (phosphorylating) (MNXR2550_i), EC 1.2.1.13, 1.2.1.59
   H(+) + 3-phosphonato-D-glyceroyl phosphate(4-) + NADPH <=> NADP(+) + D-glyceraldehyde 3-phosphate + phosphate  (intracellular)
   Genes: Desaf_0187 or Desaf_2392

6. D-glyceraldehyde 3-phosphate:NADP+ oxidoreductase (MNXR6972_i), EC 1.2.1.9
   H2O + NADP(+) + D-glyceraldehyde 3-phosphate <=> 2 H(+) + 3-phospho-D-glycerate + NADPH  (intracellular)
   Genes: Desaf_0315 or Desaf_1713 or Desaf_2874

7. 2-Phospho-D-glycerate 2,3-phosphomutase (MNXR4195_i), EC 5.4.2.1, 5.4.2.4
   3-phospho-D-glycerate <=> 2-phospho-D-glycerate  (intracellular)
   Genes: Desaf_0237 or Desaf_2828 or Desaf_2978 or Desaf_3055 or Desaf_3309

8. 2-phospho-D-glycerate hydro-lyase (phosphoenolpyruvate-forming) (MNXR1898_i), EC 4.2.1.11
   H2O + phosphoenolpyruvate <=> 2-phospho-D-glycerate  (intracellular)
   Genes: Desaf_0470 or Desaf_3600

9. ATP:3-phospho-D-glycerate 1-phosphotransferase (MNXR4189_i), EC 2.7.2.3
   3-phosphonato-D-glyceroyl phosphate(4-) + ADP <=> 3-phospho-D-glycerate + ATP  (intracellular)
   Genes: Desaf_3085

10. Ethanol:NADP+ oxidoreductase (MNXR649_i), EC 1.1.1.1, 1.1.1.184, 1.1.1.191, 1.1.1.2, 1.1.1.21, 1.1.1.215, 1.1.1.263, 1.1.1.265, 1.1.1.283, 1.1.1.71, 1.1.1.72, 1.1.1.79, 1.1.1.91
   H(+) + NADPH + acetaldehyde <=> ethanol + NADP(+)  (intracellular)
   Genes: Desaf_2884

11. ethanol:NAD+ oxidoreductase (MNXR648_i), EC 1.1.1.1, 1.1.1.6, 1.1.1.71, 1.1.1.78
   H(+) + NADH(2-) + acetaldehyde <=> ethanol + NAD(+)  (intracellular)
   Genes: Desaf_2884

12. ethanol:cytochrome c oxidoreductase (MNXR59803_i), EC 1.1.2.8
   2 H(+) + 2 ferrocytochrome c + acetaldehyde <=> 2 ferricytochrome c + ethanol  (intracellular)
   Genes: Desaf_2884

13. ethanol:cytochrome c oxidoreductase (MNXR61040_i), EC 1.1.2.7
   2 H(+) + 2 a reduced cytochrome cL + acetaldehyde <=> ethanol + 2 Cytochrome cL  (intracellular)
   Genes: Desaf_2884

14. (S)-Lactate:NAD+ oxidoreductase (MNXR3215_i), EC 1.1.1.27
   H(+) + NADH(2-) + pyruvate <=> (S)-lactate + NAD(+)  (intracellular)
   Genes: Desaf_0594

15. enzyme N6-(dihydrolipoyl)lysine:NAD+ oxidoreductase (MNXR60456_i), EC 1.8.1.4
   H(+) + NADH(2-) + Enzyme N6-(lipoyl)lysine <=> dihydrolipoylprotein + NAD(+)  (intracellular)
   Genes: Desaf_3764 or Desaf_1085 or Desaf_1086 or Desaf_1087 or Desaf_1088 or Desaf_1541 or Desaf_1542 or Desaf_3714 or Desaf_3715 or Desaf_3716 or Desaf_3717 or Desaf_2678 or Desaf_2679

16. acetyl-CoA:enzyme N6-(dihydrolipoyl)lysine S-acetyltransferase (MNXR15075_i), EC 2.3.1.12
   dihydrolipoylprotein + acetyl-CoA(4-) <=> CoA + [Dihydrolipoyllysine-residue acetyltransferase] S-acetyldihydrolipoyllysine  (intracellular)
   Genes: Desaf_2678 or Desaf_2679 or Desaf_3764

17. R03270 (MNXR59470_i), EC 1.2.4.1
   H(+) + [Dihydrolipoyllysine-residue acetyltransferase] S-acetyldihydrolipoyllysine + Thiamine diphosphate <=> 2-Hydroxyethyl-ThPP + Enzyme N6-(lipoyl)lysine  (intracellular)
   Genes: Desaf_2678 or Desaf_2679 or Desaf_3764

18. pyruvate:thiamin diphosphate acetaldehydetransferase (decarboxylating) (MNXR59103_i), EC 1.2.4.1, 2.2.1.6, 4.1.1.1
   H(+) + H(+) + pyruvate + Thiamine diphosphate <=> CO(2) + 2-Hydroxyethyl-ThPP  (intracellular)
   Genes: Desaf_2678 or Desaf_2679 or Desaf_3002 or Desaf_3003 or Desaf_3326 or Desaf_3764

19. pyruvate:ferredoxin 2-oxidoreductase (CoA-acetylating) (MNXR56605_i), EC 1.2.7.-, 1.2.7.1
   H(+) + CO(2) + reduced ferredoxin + acetyl-CoA(4-) <=> CoA + oxidized ferredoxin + pyruvate  (intracellular)
   Genes: Desaf_2678 or Desaf_2679 or Desaf_3764 or Desaf_2186

20. ATP:pyruvate 2-O-phosphotransferase (MNXR4545_i), EC 2.7.1.40
   pyruvate + ATP <=> H(+) + ADP + phosphoenolpyruvate  (intracellular)
   Genes: Desaf_3687 or Desaf_2143 or Desaf_0721 or Desaf_2280 or Desaf_2946 or Desaf_3133 or Desaf_3337

21. ATP:D-fructose-6-phosphate 1-phosphotransferase (MNXR39694_i), EC 2.7.1.11
   H(+) + D-fructofuranose 1,6-bisphosphate(4-) + ADP <=> ATP + beta-D-fructofuranose 6-phosphate(2-)  (intracellular)
   Genes: Desaf_0850 or Desaf_1160 or Desaf_2091 or Desaf_3116

22. D-Fructose-1,6-bisphosphate 1-phosphohydrolase (MNXR39683_i), EC 3.1.3.11
   H2O + D-fructofuranose 1,6-bisphosphate(4-) <=> beta-D-fructofuranose 6-phosphate(2-) + phosphate  (intracellular)
   Genes: Desaf_2091 or Desaf_3116 or Desaf_0850 or Desaf_1160

23. alpha-D-Glucose 6-phosphate ketol-isomerase (MNXR35757_i), EC 5.3.1.9
   beta-D-fructofuranose 6-phosphate(2-) <=> alpha-D-glucose 6-phosphate(2-)  (intracellular)
   Genes: Desaf_1120

24. alpha-D-Glucose 1-phosphate 1,6-phosphomutase (MNXR34277_i), EC 5.4.2.10, 5.4.2.2, 5.4.2.5, 5.4.2.6, 5.4.2.8
   alpha-D-glucose 6-phosphate(2-) <=> alpha-D-glucose 1-phosphate(2-)  (intracellular)
   Genes: Desaf_0487 or Desaf_2414

25. alpha-D-Glucose 6-phosphate ketol-isomerase (MNXR6501_i), EC 5.1.3.15, 5.3.1.9
   alpha-D-glucose 6-phosphate(2-) <=> beta-D-glucose 6-phosphate(2-)  (intracellular)
   Genes: Desaf_1120

26. D-glucose-6-phosphate aldose-ketose-isomerase (MNXR31472_i), EC 5.3.1.9
   beta-D-fructofuranose 6-phosphate(2-) <=> beta-D-glucose 6-phosphate(2-)  (intracellular)
   Genes: Desaf_1120

27. ATP:beta-D-glucose 6-phosphotransferase (MNXR5673_i), EC 2.7.1.1, 2.7.1.2
   H(+) + beta-D-glucose 6-phosphate(2-) + ADP <=> beta-D-glucose + ATP  (intracellular)
   Genes: Desaf_1509

28. Polyphosphate:D-glucose 6-phosphotransferase (MNXR14975_i), EC 2.7.1.63
   beta-D-glucose + an oligophosphate <=> an oligophosphate + beta-D-glucose 6-phosphate(2-)  (intracellular)
   Genes: Desaf_1509

29. Polyphosphate:D-glucose 6-phosphotransferase (MNXR14977_i), EC 2.7.1.63
   an oligophosphate + alpha-D-glucose <=> an oligophosphate + alpha-D-glucose 6-phosphate(2-)  (intracellular)
   Genes: Desaf_1509

30. ATP:alpha-D-glucose 6-phosphotransferase (MNXR14890_i), EC 2.7.1.1, 2.7.1.2
   H(+) + alpha-D-glucose 6-phosphate(2-) + ADP <=> ATP + alpha-D-glucose  (intracellular)
   Genes: Desaf_1509

31. alpha-D-Glucose 6-phosphate phosphohydrolase (MNXR14892_i), EC 3.1.3.9
   H2O + alpha-D-glucose 6-phosphate(2-) <=> phosphate + alpha-D-glucose  (intracellular)
   Genes: Desaf_1509

32. ADP:D-glucose 6-phosphotransferase (MNXR18584_i), EC 2.7.1.147
   H(+) + AMP + alpha-D-glucose 6-phosphate(2-) <=> ADP + alpha-D-glucose  (intracellular)
   Genes: Desaf_1509

33. ADP:D-glucose 6-phosphotransferase (MNXR18585_i), EC 2.7.1.147
   H(+) + AMP + beta-D-glucose 6-phosphate(2-) <=> beta-D-glucose + ADP  (intracellular)
   Genes: Desaf_1509

34. ADP:D-fructose-6-phosphate 1-phosphotransferase (MNXR39702_i), EC 2.7.1.146
   H(+) + AMP + D-fructofuranose 1,6-bisphosphate(4-) <=> ADP + beta-D-fructofuranose 6-phosphate(2-)  (intracellular)
   Genes: Desaf_0850 or Desaf_1160 or Desaf_2091 or Desaf_3116

35. Acetate:CoA ligase (AMP-forming) (MNXR453_i), EC 6.2.1.1
   diphosphate(3-) + AMP + acetyl-CoA(4-) <=> CoA + acetate + ATP  (intracellular)
   Genes: Desaf_0322 or Desaf_1251 or Desaf_1391

36. Acetate:CoA ligase (ADP-forming) (MNXR9724_i), EC 6.2.1.13
   CoA + acetate + ATP <=> acetyl-CoA(4-) + ADP + phosphate  (intracellular)
   Genes: Desaf_0322 or Desaf_1251 or Desaf_1391